Pseudomonas_E_sp_S36_bc31_testmultiplegenomes (TheMEMOLab/SalmonMicrobialGenomeAtlas_SMGA): genome-scale metabolic model of an organism or community that the file does not name
File Pseudomonas_E_sp_S36_bc31_testmultiplegenomes.mat in the GitHub repository TheMEMOLab/SalmonMicrobialGenomeAtlas_SMGA.

The model has 1524 reactions, 1340 metabolites and 1343 genes. Metabolites by compartment: cytosol 1201, extracellular space 139.
The model file names no subsystems; reactions are grouped by the subsystem or pathway that their identifiers have in BiGG, VMH, KEGG or MetaCyc, so a group may be only a fragment of its pathway.

Subsystems (reactions, genes):
- Reactions with no subsystem: 348, 275
- Transport: 178, 298
- Exchange/demand reaction: 134, 0
- Purine metabolism: 72, 67
- Pyrimidine metabolism: 45, 38
- Arginine and proline metabolism: 38, 71
- Porphyrin and chlorophyll metabolism: 36, 36
- Fatty acid biosynthesis: 35, 25
- Glycine, serine and threonine metabolism: 31, 59
- Cysteine and methionine metabolism: 25, 34
- Phenylalanine, tyrosine and tryptophan biosynthesis: 22, 23
- Pentose phosphate pathway: 21, 21
- Alanine, aspartate and glutamate metabolism: 20, 51
- Valine, leucine and isoleucine degradation: 19, 24
- Glycolysis / Gluconeogenesis: 18, 38
- Lipopolysaccharide biosynthesis: 18, 18
- Amino sugar and nucleotide sugar metabolism: 16, 13
- Histidine metabolism: 16, 25
- Nicotinate and nicotinamide metabolism: 15, 21
- Ubiquinone and other terpenoid-quinone biosynthesis: 15, 17
- Glyoxylate and dicarboxylate metabolism: 14, 22
- Pantothenate and CoA biosynthesis: 14, 11
- Fatty acid elongation: 14, 14
- Phenylalanine metabolism: 12, 35
- Fatty Acid Degradation: 12, 27
- Folate biosynthesis: 12, 13
- Lysine biosynthesis: 12, 12
- Valine, leucine and isoleucine biosynthesis: 12, 13
- Vitamin B6 metabolism: 11, 8
- Citrate cycle (TCA cycle): 11, 15
- Benzoate degradation: 11, 21
- Pyruvate metabolism: 10, 11
- Terpenoid backbone biosynthesis: 10, 6
- Riboflavin metabolism: 9, 7
- Thiamine metabolism: 9, 7
- Fructose and mannose metabolism: 9, 11
- Lysine degradation: 8, 8
- One carbon pool by folate: 8, 8
- biotin biosynthesis I: 8, 12
- Exchange and demand reactions: 7, 0
- Streptomycin biosynthesis: 7, 12
- Starch and sucrose metabolism: 7, 5
- Propanoate metabolism: 7, 13
- Peptidoglycan biosynthesis: 7, 6
- Glutathione metabolism: 6, 14
- Galactose metabolism: 6, 12
- Glycerophospholipid metabolism: 6, 6
- Biotin metabolism: 6, 5
- Ascorbate and aldarate metabolism: 6, 6
- Nitrogen metabolism: 5, 8
- Methane metabolism: 5, 4
- Sulfur metabolism: 5, 15
- Inositol phosphate metabolism: 5, 4
- molybdenum cofactor biosynthesis: 5, 5
- Pentose and glucuronate interconversions: 4, 9
- superpathway of chorismate metabolism: 4, 5
- beta-Alanine metabolism: 4, 12
- D-Glutamine and D-glutamate metabolism: 3, 3
- Synthesis and degradation of ketone bodies: 3, 4
- Glycerolipid metabolism: 3, 15
- adenosylcobalamin biosynthesis II (aerobic): 3, 3
- Taurine and hypotaurine metabolism: 2, 3
- D-Alanine metabolism: 2, 3
- Carbon fixation pathways in prokaryotes: 2, 3
- Phosphonate and phosphinate metabolism: 2, 3
- Carbon fixation in photosynthetic organisms: 2, 2
- Tyrosine metabolism: 2, 3
- Caprolactam degradation: 2, 3
- Tryptophan metabolism: 2, 3
- catechol degradation to beta-ketoadipate: 2, 2
- long-chain fatty acid activation: 2, 3
- Lipoic acid metabolism: 2, 1
- glycerol-3-phosphate to cytochrome bo oxidase electron transfer: 2, 2
- Lipid A-core biosynthesis (E. coli K-12): 2, 2
- aerobic respiration I (cytochrome c): 2, 11
- S-methyl-5'-thioadenosine degradation III: 2, 2
- thiazole biosynthesis II (aerobic bacteria): 2, 3
- bis(guanylyl molybdenum cofactor) biosynthesis: 2, 1
- (aminomethyl)phosphonate degradation: 1, 3
- iron reduction and absorption: 1, 0
- pyruvate fermentation to acetate and lactate I: 1, 3
- superoxide radicals degradation: 1, 3
- Chloroalkane and chloroalkene degradation: 1, 1
- pentose phosphate pathway (oxidative branch) I: 1, 3
- glycerol degradation V: 1, 2
- choline-O-sulfate degradation: 1, 1
- Butanoate metabolism: 1, 5
- superpathway of (Kdo)2-lipid A biosynthesis: 1, 1
- L-lysine biosynthesis I: 1, 1
- L-carnitine degradation II: 1, 1
- Biosynthesis of siderophore group nonribosomal peptides: 1, 6
- Selenocompound metabolism: 1, 1
- Cyanoamino acid metabolism: 1, 3
- Styrene degradation: 1, 3
- rubber biosynthesis: 1, 1
- poly(ribitol phosphate) wall teichoic acid biosynthesis I (B. subtilis): 1, 1
- Aminobenzoate degradation: 1, 3
- Butirosin and neomycin biosynthesis: 1, 1
- superpathway of purine nucleotides de novo biosynthesis II: 1, 1
- formaldehyde oxidation II (glutathione-dependent): 1, 1
- glycerol degradation I: 1, 1
- Geraniol degradation: 1, 1
- 9-decynoate biosynthesis: 1, 4
- enterobacterial common antigen biosynthesis: 1, 1
- ATP biosynthesis: 1, 9
- superpathway of histidine, purine, and pyrimidine biosynthesis: 1, 1
- ketogluconate metabolism: 1, 1
- sporopollenin precursors biosynthesis: 1, 1
- Biosynthesis of unsaturated fatty acids: 1, 1
- superpathway of methylglyoxal degradation: 1, 1
- TCA cycle VII (acetate-producers): 1, 2
- superpathway of phospholipid biosynthesis I (bacteria): 1, 1
- heterolactic fermentation: 1, 1
- thiamine diphosphate biosynthesis I (E. coli): 1, 1
- lipoate biosynthesis and incorporation III (Bacillus): 1, 1
- L-lysine degradation VII: 1, 0
- guanylyl molybdenum cofactor biosynthesis: 1, 1
- glycogen degradation I: 1, 1
- cytidylyl molybdenum cofactor biosynthesis: 1, 1
- biotin biosynthesis II: 1, 1
- pyoverdine I biosynthesis: 1, 1
- arsenic detoxification (yeast): 1, 2
- methylerythritol phosphate pathway I: 1, 1
- methanogenesis from H2 and CO2: 1, 1
- cyanophycin metabolism: 1, 1
- prenylated FMNH2 biosynthesis: 1, 2

Biomass reaction GramNegativeBiomass auto biomass: 40.1102 ATP + 35.5403 H2O + 0.00280616 Thiamine diphosphate + 0.00280616 Riboflavin + 0.00280616 Fe2+ + 0.00280616 Iron (Fe3+) + 0.00280616 Nicotinamide adenine dinucleotide + 0.00280616 Nicotinamide adenine dinucleotide phosphate + 0.219088 L-Glutamate + 0.219088 L-Glutamine + 0.00280616 Reduced glutathione + 0.00280616 Coenzyme A + 0.0908319 UTP + 0.00280616 FMN + 0.00280616 Flavin adenine dinucleotide oxidized + 0.00280616 Pyridoxal 5'-phosphate + 0.127801 L-Methionine + 0.00280616 S-Adenosyl-L-methionine + 0.179456 L-Serine + 0.427934 L-Alanine + 0.00280616 Protoheme + 0.135407 GTP + 0.200831 L-Aspartate + 0.50987 Glycine + 0.00280616 UDP-N-acetyl-D-glucosamine + 0.285438 L-Lysine + 0.200831 L-Asparagine + 0.0841036 CTP + 0.00280616 Sulfate + 0.246697 L-Arginine + 0.00280616 Putrescine + 0.184355 L-Proline + 0.0472019 L-Tryptophan + 0.154519 L-Phenylalanine + 0.120677 L-Tyrosine + 0.211073 L-Threonine + 0.0761465 L-Cysteine + 0.00280616 5,6,7,8-Tetrahydrofolate + 0.00280616 10-Formyltetrahydrofolate + 0.00280616 5-Methyltetrahydrofolate + 0.00280616 Biotin + 0.375389 L-Leucine + 0.0132319 DATP + 0.0792636 L-Histidine + 0.352233 L-Valine + 0.00280616 Adenosylcobalamin + 0.0188066 DGTP + 0.00280616 Spermidine + 0.0132319 DTTP + 0.241799 L-Isoleucine + 0.0188066 DCTP + 0.00280616 Siroheme + 0.00280616 Co2+ + 0.0250106 Undecaprenyl diphosphate + 0.00280616 Zinc + 0.00280616 Potassium + 0.00280616 ACP + 0.00280616 Calcium + 0.00280616 Copper + 0.00280616 Magnesium + 0.00280616 Manganese + 0.0311453 Phosphatidylethanolamine (dioctadecanoyl, n-C18:0) + 0.0311453 Phosphatidylglycerol (dioctadecanoyl, n-C18:0) + 0.00280616 Chloride + 0.00280616 Menaquinone 8 + 0.00280616 Ubiquinone-8 + 0.00280616 2-Demethylmenaquinone 8 + 0.0250106 Core oligosaccharide lipid A + 0.0250106 PGP + 0.0311453 Cardiolipin (tetraoctadecanoyl, n-C18:0) + proteinsynth + dnarep + rnatrans => 40 H+ + 40 ADP + 39.9972 Phosphate + Biomass: total + 0.484595 Diphosphate + 0.00280616 5,6-Dimethylbenzimidazole + 0.00280616 Cobinamide + 0.00280616 Apoprotein + 0.0250106 PGPm1